Microbial metabolism in diverse environments - Brachybacterium kimchii (part 2 of 2)
KEGG pathway bki01120
Organism: Brachybacterium kimchii (Prokaryotes > Bacteria > Actinomycetota > Brachybacterium)
The steps and any description are KEGG's general ones. This genome's genes are matched to them by orthology.

Further reactions
Succinate semialdehyde <=> Succinate. Succinate semialdehyde + NAD+ + H2O <=> Succinate + NADH + H+ (R00713, EC 1.2.1.16). Catalysed by succinate-semialdehyde dehydrogenase / glutarate-semialdehyde dehydrogenase: M4486_09255, M4486_16180, M4486_16860.
Succinate semialdehyde <=> Succinate. Succinate semialdehyde + NADP+ + H2O <=> Succinate + NADPH + H+ (R00714, EC 1.2.1.16, 1.2.1.79). Catalysed by succinate-semialdehyde dehydrogenase / glutarate-semialdehyde dehydrogenase: M4486_09255, M4486_16180, M4486_16860.
(S)-3-Hydroxybutanoyl-CoA <=> Acetoacetyl-CoA. (S)-3-Hydroxybutanoyl-CoA + NADP+ <=> Acetoacetyl-CoA + NADPH + H+ (R01976, EC 1.1.1.157). Catalysed by 3-hydroxybutyryl-CoA dehydrogenase: M4486_14630.
L-Glutamate <=> L-Glutamine. 2 L-Glutamate + NADP+ <=> L-Glutamine + 2-Oxoglutarate + NADPH + H+ (R00114, EC 1.4.1.13). Catalysed by glutamate synthase (NADPH) large chain: gltB; glutamate synthase (NADPH) small chain: M4486_06080.
2-Oxoglutarate <=> Succinyl-CoA. 2-Oxoglutarate + CoA + NAD+ <=> Succinyl-CoA + CO2 + NADH + H+ (R08549, EC 1.2.1.105). Catalysed by dihydrolipoyl dehydrogenase: lpdA; multifunctional 2-oxoglutarate metabolism enzyme: M4486_02300.
L-Glutamate <=> L-Glutamyl-tRNA(Glu). tRNA(Glu) + L-Glutamate + ATP <=> L-Glutamyl-tRNA(Glu) + Diphosphate + AMP (R05578, EC 6.1.1.17). Catalysed by glutamyl-tRNA synthetase: gltX (M4486_02810), gluQRS (M4486_15585).
(S)-4-Amino-5-oxopentanoate <=> 5-Aminolevulinate. 5-Aminolevulinate <=> (S)-4-Amino-5-oxopentanoate (R02272, EC 5.4.3.8). Catalysed by glutamate-1-semialdehyde 2,1-aminomutase: M4486_10740.
5-Aminolevulinate <=> Porphobilinogen. 2 5-Aminolevulinate <=> Porphobilinogen + 2 H2O (R00036, EC 4.2.1.24). Catalysed by porphobilinogen synthase: hemB (M4486_10735).
Porphobilinogen <=> Hydroxymethylbilane. 4 Porphobilinogen + H2O <=> Hydroxymethylbilane + 4 Ammonia (R00084, EC 2.5.1.61). Catalysed by hydroxymethylbilane synthase: hemC (M4486_10725).
3-Phospho-D-glycerate <=> 3-Phosphonooxypyruvate. 3-Phospho-D-glycerate + NAD+ <=> 3-Phosphonooxypyruvate + NADH + H+ (R01513, EC 1.1.1.95). Catalysed by D-3-phosphoglycerate dehydrogenase / 2-oxoglutarate reductase: serA (M4486_02710), M4486_14195, M4486_18085.
D-Fructose 6-phosphate <=> D-Erythrose 4-phosphate. D-Fructose 6-phosphate + Orthophosphate <=> Acetyl phosphate + D-Erythrose 4-phosphate + H2O (R00761, EC 4.1.2.22). Catalysed by xylulose-5-phosphate/fructose-6-phosphate phosphoketolase: M4486_00945.
D-Fructose 6-phosphate <=> D-Fructose 1,6-bisphosphate. Diphosphate + D-Fructose 6-phosphate <=> Orthophosphate + D-Fructose 1,6-bisphosphate (R00764, EC 2.7.1.90). Catalysed by diphosphate-dependent phosphofructokinase: M4486_02260.
D-Ribose 5-phosphate <=> 5-Phospho-alpha-D-ribose 1-diphosphate. ATP + D-Ribose 5-phosphate <=> AMP + 5-Phospho-alpha-D-ribose 1-diphosphate (R01049, EC 2.7.6.1). Catalysed by ribose-phosphate pyrophosphokinase: M4486_06995.
L-Serine <=> O-Acetyl-L-serine. L-Serine + Acetyl-CoA <=> O-Acetyl-L-serine + CoA (R00586, EC 2.3.1.30). Catalysed by serine O-acetyltransferase: cysE (M4486_07520).
Hydrogen sulfide + O-Acetyl-L-serine <=> Acetate + L-Cysteine. O-Acetyl-L-serine + Hydrogen sulfide <=> L-Cysteine + Acetate (R00897, EC 2.5.1.47). Catalysed by cysteine synthase: M4486_02235, cysK (M4486_07525).
L-Serine <=> 5,10-Methylenetetrahydromethanopterin. L-Serine + 5,6,7,8-Tetrahydromethanopterin <=> 5,10-Methylenetetrahydromethanopterin + Glycine + H2O (R09099, EC 2.1.2.1). Catalysed by glycine hydroxymethyltransferase: M4486_01250.
2-Phospho-D-glycerate <=> 3-Phospho-D-glycerate (R01518, EC 5.4.2.11). Catalysed by 2,3-bisphosphoglycerate-dependent phosphoglycerate mutase: M4486_19035.
alpha-D-Glucose 6-phosphate <=> beta-D-Fructose 6-phosphate (R02740, EC 5.3.1.9). Catalysed by glucose-6-phosphate isomerase: pgi.
2,5-Dihydroxybenzoate <=> Maleylpyruvate. 2,5-Dihydroxybenzoate + Oxygen <=> Maleylpyruvate (R02656, EC 1.13.11.4). Catalysed by gentisate 1,2-dioxygenase: M4486_15260.
Maleylpyruvate <=> 3-Fumarylpyruvate (R03868, EC 5.2.1.4). Catalysed by maleylpyruvate isomerase: M4486_15270.
3-Fumarylpyruvate <=> Fumarate + Pyruvate. 3-Fumarylpyruvate + H2O <=> Fumarate + Pyruvate (R01085, EC 3.7.1.5). Catalysed by acylpyruvate hydrolase: M4486_15265.
Formate <=> CO2. Formate + NAD+ <=> H+ + CO2 + NADH (R00519, EC 1.17.1.9). Catalysed by formate dehydrogenase major subunit: M4486_08845; formate dehydrogenase iron-sulfur subunit: M4486_08840.
2,3-Dihydroxytoluene <=> 2-Hydroxy-6-keto-2,4-heptadienoate. 2,3-Dihydroxytoluene + Oxygen <=> 2-Hydroxy-6-keto-2,4-heptadienoate (R04089, EC 1.13.11.2). Catalysed by catechol 2,3-dioxygenase: M4486_14140.
Formaldehyde <=> Formate. Formaldehyde + NAD+ + H2O <=> Formate + NADH + H+ (R00604, EC 1.2.1.46). Catalysed by glutathione-independent formaldehyde dehydrogenase: M4486_00575, fdhA (M4486_14460).
S-(Hydroxymethyl)glutathione <=> S-Formylglutathione. S-(Hydroxymethyl)glutathione + NAD+ <=> S-Formylglutathione + NADH + H+ (R06983, EC 1.1.1.284). Catalysed by S-(hydroxymethyl)glutathione dehydrogenase / alcohol dehydrogenase: M4486_16580.
D-Gluconic acid <=> 6-Phospho-D-gluconate. ATP + D-Gluconic acid <=> ADP + 6-Phospho-D-gluconate (R01737, EC 2.7.1.12). Catalysed by gluconokinase: M4486_13625.
L-Aspartate 4-semialdehyde <=> (2S,4S)-4-Hydroxy-2,3,4,5-tetrahydrodipicolinate. L-Aspartate 4-semialdehyde + Pyruvate <=> (2S,4S)-4-Hydroxy-2,3,4,5-tetrahydrodipicolinate + H2O (R10147, EC 4.3.3.7). Catalysed by 4-hydroxy-tetrahydrodipicolinate synthase: M4486_00840, dapA (M4486_08365), dapA (M4486_18475).
Ammonia <=> L-Glutamine. ATP + L-Glutamate + Ammonia <=> ADP + Orthophosphate + L-Glutamine (R00253, EC 6.3.1.2). Catalysed by glutamine synthetase: M4486_05255, glnA (M4486_05280).
Thiosulfate <=> Sulfite. Thiosulfate + Cyanide ion <=> Sulfite + Thiocyanate (R01931, EC 2.8.1.1). Catalysed by thiosulfate/3-mercaptopyruvate sulfurtransferase: M4486_15905, M4486_17495.
Parapyruvate <=> Pyruvate. Parapyruvate <=> 2 Pyruvate (R00008, EC 4.1.3.17). Catalysed by 4-hydroxy-4-methyl-2-oxoglutarate aldolase: ligK (M4486_03570).
D-Glucose 1-phosphate <=> UDP-glucose. UTP + D-Glucose 1-phosphate <=> Diphosphate + UDP-glucose (R00289, EC 2.7.7.9). Catalysed by UTP--glucose-1-phosphate uridylyltransferase: M4486_03280.
UDP-glucose <=> UDP-glucuronate. UDP-glucose + H2O + 2 NAD+ <=> UDP-glucuronate + 2 NADH + 2 H+ (R00286, EC 1.1.1.22). Catalysed by UDPglucose 6-dehydrogenase: M4486_11410.
4-Carboxy-4-hydroxy-2-oxoadipate <=> Pyruvate + Oxaloacetate. 4-Carboxy-4-hydroxy-2-oxoadipate <=> Oxaloacetate + Pyruvate (R00350, EC 4.1.3.17). Catalysed by 4-hydroxy-4-methyl-2-oxoglutarate aldolase: ligK.
O-Phospho-L-serine <=> L-Serine. O-Phospho-L-serine + H2O <=> L-Serine + Orthophosphate (R00582, EC 3.1.3.3). Catalysed by phosphoserine phosphatase: serB (M4486_05580).
(R)-Lactate <=> Pyruvate. (R)-Lactate + NAD+ <=> Pyruvate + NADH + H+ (R00704, EC 1.1.1.28). Catalysed by D-lactate dehydrogenase (quinone): dld (M4486_14530).
Ethanol <=> Acetaldehyde. Ethanol + NADP+ <=> Acetaldehyde + NADPH + H+ (R00746, EC 1.1.1.2). Catalysed by alcohol dehydrogenase (NADP+): M4486_02900.
Ethanol <=> Acetaldehyde. Ethanol + NAD+ <=> Acetaldehyde + NADH + H+ (R00754, EC 1.1.1.1). Catalysed by S-(hydroxymethyl)glutathione dehydrogenase / alcohol dehydrogenase: M4486_16580; alcohol dehydrogenase, propanol-preferring: M4486_18635.
D-Fructose 1-phosphate <=> Glycerone phosphate. D-Fructose 1-phosphate <=> Glycerone phosphate + D-Glyceraldehyde (R02568, EC 4.1.2.13). Catalysed by fructose-bisphosphate aldolase, class II: fbaA, M4486_16640, M4486_17065.
D-Glucono-1,5-lactone <=> D-Gluconic acid. D-Glucono-1,5-lactone + H2O <=> D-Gluconic acid (R01519, EC 3.1.1.17). Catalysed by gluconolactonase: M4486_12135.
beta-D-Glucose <=> beta-D-Glucose 6-phosphate. ATP + beta-D-Glucose <=> ADP + beta-D-Glucose 6-phosphate (R01600, EC 2.7.1.2). Catalysed by glucokinase: M4486_00835, M4486_06570.
beta-D-Glucose <=> beta-D-Glucose 6-phosphate. Polyphosphate + beta-D-Glucose <=> Polyphosphate + beta-D-Glucose 6-phosphate (R02187, EC 2.7.1.63). Catalysed by polyphosphate glucokinase: M4486_03650, M4486_05230.
alpha-D-Glucose <=> alpha-D-Glucose 6-phosphate. ATP + alpha-D-Glucose <=> ADP + alpha-D-Glucose 6-phosphate (R01786, EC 2.7.1.2). Catalysed by glucokinase: M4486_00835, M4486_06570.
alpha-D-Glucose <=> alpha-D-Glucose 6-phosphate. Polyphosphate + alpha-D-Glucose <=> Polyphosphate + alpha-D-Glucose 6-phosphate (R02189, EC 2.7.1.63). Catalysed by polyphosphate glucokinase: M4486_03650, M4486_05230.
D-Glucose 1-phosphate <=> alpha-D-Glucose 6-phosphate (R00959, EC 5.4.2.2). Catalysed by phosphoglucomutase: pgm (M4486_10890).
myo-Inositol <=> 2,4,6/3,5-Pentahydroxycyclohexanone. myo-Inositol + NAD+ <=> 2,4,6/3,5-Pentahydroxycyclohexanone + NADH + H+ (R01183, EC 1.1.1.18). Catalysed by myo-inositol 2-dehydrogenase / D-chiro-inositol 1-dehydrogenase: M4486_09780.
2,4,6/3,5-Pentahydroxycyclohexanone <=> 3D-3,5/4-Trihydroxycyclohexane-1,2-dione. 2,4,6/3,5-Pentahydroxycyclohexanone <=> 3D-3,5/4-Trihydroxycyclohexane-1,2-dione + H2O (R02782, EC 4.2.1.44). Catalysed by inosose dehydratase: M4486_09825, M4486_11025.
3D-3,5/4-Trihydroxycyclohexane-1,2-dione <=> 5-Deoxy-D-glucuronate. 3D-3,5/4-Trihydroxycyclohexane-1,2-dione + H2O <=> 5-Deoxy-D-glucuronate (R08603, EC 3.7.1.22). Catalysed by 3D-(3,5/4)-trihydroxycyclohexane-1,2-dione acylhydrolase (decyclizing): iolD (M4486_09815).
5-Deoxy-D-glucuronate <=> 2-Deoxy-5-keto-D-gluconic acid (R08503, EC 5.3.1.30). Catalysed by 5-deoxy-glucuronate isomerase: iolB (M4486_09785).
2-Deoxy-5-keto-D-gluconic acid <=> 2-Deoxy-5-keto-D-gluconic acid 6-phosphate. 2-Deoxy-5-keto-D-gluconic acid + ATP <=> 2-Deoxy-5-keto-D-gluconic acid 6-phosphate + ADP (R05661, EC 2.7.1.92). Catalysed by 5-dehydro-2-deoxygluconokinase: iolC (M4486_09795).
Benzoyl phosphate <=> Benzoate. Benzoyl phosphate + H2O <=> Benzoate + Orthophosphate (R01421, EC 3.6.1.7). Catalysed by acylphosphatase: M4486_00935.
D-Glucuronate <=> D-Fructuronate (R01482, EC 5.3.1.12). Catalysed by glucuronate isomerase: uxaC.
Pyridoxine <=> Pyridoxal. Pyridoxine + NADP+ <=> Pyridoxal + NADPH + H+ (R01708, EC 1.1.1.65). Catalysed by pyridoxine 4-dehydrogenase: M4486_13090, M4486_15065.
Pyridoxamine <=> Pyridoxal. Pyridoxamine + H2O + Oxygen <=> Pyridoxal + Ammonia + Hydrogen peroxide (R01710, EC 1.4.3.5). Catalysed by pyridoxamine 5'-phosphate oxidase: pdxH (M4486_15720).
Pyridoxine <=> Pyridoxal. Pyridoxine + Oxygen <=> Pyridoxal + Hydrogen peroxide (R01711, EC 1.4.3.5). Catalysed by pyridoxamine 5'-phosphate oxidase: pdxH.
L-Homoserine <=> O-Phospho-L-homoserine. ATP + L-Homoserine <=> ADP + O-Phospho-L-homoserine (R01771, EC 2.7.1.39). Catalysed by homoserine kinase: thrB (M4486_02360).
O-Phospho-L-homoserine <=> L-Threonine. O-Phospho-L-homoserine + H2O <=> L-Threonine + Orthophosphate (R01466, EC 4.2.3.1). Catalysed by threonine synthase: thrC (M4486_02355).
L-Homoserine <=> L-Aspartate 4-semialdehyde. L-Homoserine + NAD+ <=> L-Aspartate 4-semialdehyde + NADH + H+ (R01773, EC 1.1.1.3). Catalysed by homoserine dehydrogenase: M4486_02350.
L-Homoserine <=> L-Aspartate 4-semialdehyde. L-Homoserine + NADP+ <=> L-Aspartate 4-semialdehyde + NADPH + H+ (R01775, EC 1.1.1.3). Catalysed by homoserine dehydrogenase: M4486_02350.
L-Homoserine <=> O-Succinyl-L-homoserine. Succinyl-CoA + L-Homoserine <=> CoA + O-Succinyl-L-homoserine (R01777, EC 2.3.1.46). Catalysed by homoserine O-acetyltransferase/O-succinyltransferase: M4486_06525.
L-Rhamnose <=> L-Rhamnulose (R02437, EC 5.3.1.14). Catalysed by L-rhamnose isomerase / sugar isomerase: rhaI (M4486_11905).
L-Rhamnulose <=> L-Rhamnulose 1-phosphate. ATP + L-Rhamnulose <=> ADP + L-Rhamnulose 1-phosphate (R03014, EC 2.7.1.5). Catalysed by rhamnulokinase: M4486_11915.
(S)-Lactate <=> Pyruvate. (S)-Lactate + NAD+ <=> Pyruvate + NADH + H+ (R00703, EC 1.1.1.27). Catalysed by L-lactate dehydrogenase: M4486_09910.
D-Mannonate <=> D-Fructuronate. D-Mannonate + NAD+ <=> D-Fructuronate + NADH + H+ (R02454, EC 1.1.1.57). Catalysed by fructuronate reductase: M4486_15145.
epsilon-Caprolactone <=> 6-Hydroxyhexanoic acid. epsilon-Caprolactone + H2O <=> 6-Hydroxyhexanoic acid (R03751, EC 3.1.1.17). Catalysed by gluconolactonase: M4486_12135.
N-Succinyl-LL-2,6-diaminoheptanedioate <=> LL-2,6-Diaminoheptanedioate. N-Succinyl-LL-2,6-diaminoheptanedioate + H2O <=> Succinate + LL-2,6-Diaminoheptanedioate (R02734, EC 3.5.1.18). Catalysed by succinyl-diaminopimelate desuccinylase: dapE (M4486_07990).
LL-2,6-Diaminoheptanedioate <=> meso-2,6-Diaminoheptanedioate (R02735, EC 5.1.1.7). Catalysed by diaminopimelate epimerase: dapF (M4486_08285).
meso-2,6-Diaminoheptanedioate <=> L-Lysine. meso-2,6-Diaminoheptanedioate <=> L-Lysine + CO2 (R00451, EC 4.1.1.20). Catalysed by diaminopimelate decarboxylase: lysA (M4486_02345).
Vanillate <=> 3,4-Dihydroxybenzoate. Vanillate + Tetrahydrofolate <=> 3,4-Dihydroxybenzoate + 5-Methyltetrahydrofolate (R10136, EC 2.1.1.341). Catalysed by vanillate/3-O-methylgallate O-demethylase: M4486_03585.
D-Fructose <=> D-Fructose 1-phosphate. Protein N(pi)-phospho-L-histidine + D-Fructose <=> Protein histidine + D-Fructose 1-phosphate (R03232, EC 2.7.1.202). Catalysed by fructose PTS system EIIBC or EIIC component: M4486_00895.
D-Allose 6-phosphate <=> D-Allulose 6-phosphate (R09030, EC 5.3.1.6). Catalysed by ribose 5-phosphate isomerase B: M4486_07730, M4486_12040, M4486_14200.
O-Phospho-L-serine <=> 3-Phosphonooxypyruvate. O-Phospho-L-serine + 2-Oxoglutarate <=> 3-Phosphonooxypyruvate + L-Glutamate (R04173, EC 2.6.1.52). Catalysed by phosphoserine aminotransferase: serC (M4486_06930).
2,3,4,5-Tetrahydrodipicolinate <=> (2S,4S)-4-Hydroxy-2,3,4,5-tetrahydrodipicolinate. 2,3,4,5-Tetrahydrodipicolinate + NAD+ + H2O <=> (2S,4S)-4-Hydroxy-2,3,4,5-tetrahydrodipicolinate + NADH + H+ (R04198, EC 1.17.1.8). Catalysed by 4-hydroxy-tetrahydrodipicolinate reductase: dapB (M4486_08405).
2,3,4,5-Tetrahydrodipicolinate <=> (2S,4S)-4-Hydroxy-2,3,4,5-tetrahydrodipicolinate. 2,3,4,5-Tetrahydrodipicolinate + NADP+ + H2O <=> (2S,4S)-4-Hydroxy-2,3,4,5-tetrahydrodipicolinate + NADPH + H+ (R04199, EC 1.17.1.8). Catalysed by 4-hydroxy-tetrahydrodipicolinate reductase: dapB.
2,3,4,5-Tetrahydrodipicolinate <=> N-Succinyl-2-L-amino-6-oxoheptanedioate. Succinyl-CoA + 2,3,4,5-Tetrahydrodipicolinate + H2O <=> CoA + N-Succinyl-2-L-amino-6-oxoheptanedioate (R04365, EC 2.3.1.117). Catalysed by 2,3,4,5-tetrahydropyridine-2,6-dicarboxylate N-succinyltransferase: dapD (M4486_08005).
N-Succinyl-LL-2,6-diaminoheptanedioate <=> N-Succinyl-2-L-amino-6-oxoheptanedioate. N-Succinyl-LL-2,6-diaminoheptanedioate + 2-Oxoglutarate <=> N-Succinyl-2-L-amino-6-oxoheptanedioate + L-Glutamate (R04475, EC 2.6.1.17). Catalysed by acetylornithine/N-succinyldiaminopimelate aminotransferase: M4486_01090; N-succinyldiaminopimelate aminotransferase: M4486_15895.
4-Carboxy-4-hydroxy-2-oxoadipate <=> (1E,3E)-4-Hydroxybuta-1,3-diene-1,2,4-tricarboxylate. 4-Carboxy-4-hydroxy-2-oxoadipate <=> (1E)-4-Oxobut-1-ene-1,2,4-tricarboxylate + H2O (R04478, EC 4.2.1.83). Catalysed by 4-oxalmesaconate hydratase: M4486_03565.
(1E,3E)-4-Hydroxybuta-1,3-diene-1,2,4-tricarboxylate <=> (1E)-4-Oxobut-1-ene-1,2,4-tricarboxylate. (1E)-4-Oxobut-1-ene-1,2,4-tricarboxylate <=> (1E,3E)-4-Hydroxybuta-1,3-diene-1,2,4-tricarboxylate (R07839, EC 5.3.2.8). Catalysed by 4-oxalomesaconate tautomerase: M4486_03560.
3-Sulfocatechol <=> 2-Hydroxymuconate. 3-Sulfocatechol + Oxygen + H2O <=> 2-Hydroxymuconate + Sulfite (R07795, EC 1.13.11.2). Catalysed by catechol 2,3-dioxygenase: M4486_14140.
Chloroacetaldehyde <=> Chloroacetic acid. Chloroacetaldehyde + NAD+ + H2O <=> Chloroacetic acid + NADH + H+ (R05286, EC 1.2.1.3). Catalysed by aldehyde dehydrogenase (NAD+): M4486_15035.
trans-3-Chloro-2-propene-1-ol <=> trans-3-Chloroallyl aldehyde. trans-3-Chloro-2-propene-1-ol + NAD+ <=> trans-3-Chloroallyl aldehyde + NADH + H+ (R05233, EC 1.1.1.1). Catalysed by S-(hydroxymethyl)glutathione dehydrogenase / alcohol dehydrogenase: M4486_16580; alcohol dehydrogenase, propanol-preferring: M4486_18635.
trans-3-Chloroallyl aldehyde <=> trans-3-Chloroacrylic acid. trans-3-Chloroallyl aldehyde + H2O <=> trans-3-Chloroacrylic acid + 2 H+ (R05237, EC 1.2.1.3). Catalysed by aldehyde dehydrogenase (NAD+): M4486_15035.
cis-3-Chloro-2-propene-1-ol <=> cis-3-Chloroallyl aldehyde. cis-3-Chloro-2-propene-1-ol + NAD+ <=> cis-3-Chloroallyl aldehyde + NADH + H+ (R05234, EC 1.1.1.1). Catalysed by S-(hydroxymethyl)glutathione dehydrogenase / alcohol dehydrogenase: M4486_16580; alcohol dehydrogenase, propanol-preferring: M4486_18635.
cis-3-Chloroallyl aldehyde <=> cis-3-Chloroacrylic acid. cis-3-Chloroallyl aldehyde + H2O <=> cis-3-Chloroacrylic acid + 2 H+ (R05238, EC 1.2.1.3). Catalysed by aldehyde dehydrogenase (NAD+): M4486_15035.
3-Vinylcatechol <=> 2-Hydroxy-6-oxoocta-2,4,7-trienoate. 3-Vinylcatechol + Oxygen <=> 2-Hydroxy-6-oxoocta-2,4,7-trienoate (R05404, EC 1.13.11.2). Catalysed by catechol 2,3-dioxygenase: M4486_14140.
Phenylpropanoate <=> cis-3-(Carboxy-ethyl)-3,5-cyclo-hexadiene-1,2-diol. Phenylpropanoate + Oxygen + NADH + H+ <=> cis-3-(Carboxy-ethyl)-3,5-cyclo-hexadiene-1,2-diol + NAD+ (R06782, EC 1.14.12.19). Catalysed by 3-phenylpropionate/trans-cinnamate dioxygenase ferredoxin reductase component: M4486_02050; 3-phenylpropionate/trans-cinnamate dioxygenase ferredoxin component: M4486_06235.
4-Chlorocatechol <=> 5-Chloro-2-hydroxymuconic semialdehyde. 4-Chlorocatechol + Oxygen <=> 5-Chloro-2-hydroxymuconic semialdehyde (R05406, EC 1.13.11.2). Catalysed by catechol 2,3-dioxygenase: M4486_14140.
D-Mannonate <=> 2-Dehydro-3-deoxy-D-gluconate. D-Mannonate <=> 2-Dehydro-3-deoxy-D-gluconate + H2O (R05606, EC 4.2.1.8). Catalysed by mannonate dehydratase: M4486_15165.
1-Hydroxymethylnaphthalene <=> 1-Naphthaldehyde. 1-Hydroxymethylnaphthalene + NAD+ <=> 1-Naphthaldehyde + NADH + H+ (R06917, EC 1.1.1.1). Catalysed by S-(hydroxymethyl)glutathione dehydrogenase / alcohol dehydrogenase: M4486_16580; alcohol dehydrogenase, propanol-preferring: M4486_18635.
(2-Naphthyl)methanol <=> 2-Naphthaldehyde. (2-Naphthyl)methanol + NAD+ <=> 2-Naphthaldehyde + NADH + H+ (R06927, EC 1.1.1.1). Catalysed by S-(hydroxymethyl)glutathione dehydrogenase / alcohol dehydrogenase: M4486_16580; alcohol dehydrogenase, propanol-preferring: M4486_18635.
L-Fucose <=> L-Fucono-1,5-lactone. L-Fucose + NAD+ <=> L-Fucono-1,5-lactone + NADH + H+ (R08926, EC 1.1.1.122). Catalysed by D-threo-aldose 1-dehydrogenase: M4486_15225.
L-Fucono-1,5-lactone <=> L-Fuconate. L-Fucono-1,5-lactone + H2O <=> L-Fuconate (R10689, EC 3.1.1.120). Catalysed by L-fucono-1,5-lactonase: M4486_15230.
L-Fuconate <=> 2-Dehydro-3-deoxy-L-fuconate. L-Fuconate <=> 2-Dehydro-3-deoxy-L-fuconate + H2O (R03688, EC 4.2.1.68). Catalysed by L-fuconate dehydratase: M4486_15220.
3-O-Methylgallate <=> Gallate. 3-O-Methylgallate + Tetrahydrofolate <=> Gallate + 5-Methyltetrahydrofolate (R09271, EC 2.1.1.341). Catalysed by vanillate/3-O-methylgallate O-demethylase: M4486_03585.
1D-chiro-Inositol <=> 1-Keto-D-chiro-inositol. 1D-chiro-Inositol + NAD+ <=> 1-Keto-D-chiro-inositol + NADH + H+ (R09951, EC 1.1.1.369). Catalysed by myo-inositol 2-dehydrogenase / D-chiro-inositol 1-dehydrogenase: M4486_09780.
Methanesulfonic acid <=> Sulfite. Methanesulfonic acid + Reduced FMN + Oxygen <=> FMN + Sulfite + H2O + Formaldehyde (R10206, EC 1.14.14.34, 1.14.14.5). Catalysed by FMN reductase: M4486_11815.

Other genes on the map
M4486_16420: transport protein RbsD/FucU [K02431; EC 5.1.3.29]
sfnG (M4486_18370): dimethyl sulfone monooxygenase SfnG [K17228; EC 1.14.14.35]

Modules complete in this genome
Pentose phosphate pathway, non-oxidative phase, fructose-6P => ribose-5P (M00007)
Phosphate acetyltransferase-acetate kinase pathway, acetyl-CoA => acetate (M00579)
Methylcitrate cycle (M00982)
